Pathway: Phenylalanine, tyrosine and tryptophan biosynthesis - Escherichia coli O18:K1:H7 UTI89 (UPEC)
KEGG pathway eci00400
Organism: Escherichia coli O18:K1:H7 UTI89 (UPEC) (Prokaryotes > Bacteria > Enterobacteria > Escherichia)
The steps and any description are KEGG's general ones. This genome's genes are matched to them by orthology.
Class: Metabolism > Amino acid metabolism

Shikimate pathway, phosphoenolpyruvate + erythrose-4P => chorismate (module M00022, complete in this genome)
1) Phosphoenolpyruvate + D-Erythrose 4-phosphate => 2-Dehydro-3-deoxy-D-arabino-heptonate 7-phosphate. Phosphoenolpyruvate + D-Erythrose 4-phosphate + H2O <=> 2-Dehydro-3-deoxy-D-arabino-heptonate 7-phosphate + Orthophosphate (R01826, EC 2.5.1.54). Catalysed by 3-deoxy-7-phosphoheptulonate synthase: aroG (UTI89_C0751), aroH (UTI89_C1897), aroF (UTI89_C2934).
2) 2-Dehydro-3-deoxy-D-arabino-heptonate 7-phosphate => 3-Dehydroquinate. 2-Dehydro-3-deoxy-D-arabino-heptonate 7-phosphate <=> 3-Dehydroquinate + Orthophosphate (R03083, EC 4.2.3.4). Catalysed by 3-dehydroquinate synthase: aroB (UTI89_C3887).
3) 3-Dehydroquinate <=> 3-Dehydroshikimate. 3-Dehydroquinate <=> 3-Dehydroshikimate + H2O (R03084, EC 4.2.1.10). Catalysed by 3-dehydroquinate dehydratase I: aroD (UTI89_C1885).
4) 3-Dehydroshikimate <=> Shikimate. Shikimate + NADP+ <=> 3-Dehydroshikimate + NADPH + H+ (R02413, EC 1.1.1.25, 1.1.1.282). Catalysed by shikimate dehydrogenase: aroE (UTI89_C3726); quinate/shikimate dehydrogenase: ydiB (UTI89_C1884).
5) Shikimate => Shikimate 3-phosphate. ATP + Shikimate <=> ADP + Shikimate 3-phosphate (R02412, EC 2.7.1.71). Catalysed by shikimate kinase: aroL (UTI89_C0407), aroK (UTI89_C3888).
6) Shikimate 3-phosphate <=> 5-O-(1-Carboxyvinyl)-3-phosphoshikimate. Phosphoenolpyruvate + Shikimate 3-phosphate <=> Orthophosphate + 5-O-(1-Carboxyvinyl)-3-phosphoshikimate (R03460, EC 2.5.1.19). Catalysed by 3-phosphoshikimate 1-carboxyvinyltransferase: aroA (UTI89_C0979).
7) 5-O-(1-Carboxyvinyl)-3-phosphoshikimate => Chorismate. 5-O-(1-Carboxyvinyl)-3-phosphoshikimate <=> Chorismate + Orthophosphate (R01714, EC 4.2.3.5). Catalysed by chorismate synthase: aroC (UTI89_C2614).

Tryptophan biosynthesis, chorismate => tryptophan (module M00023, complete in this genome)
1) Chorismate => Anthranilate. Chorismate + Ammonia <=> Anthranilate + Pyruvate + H2O (R00985, EC 4.1.3.27). Catalysed by anthranilate synthase component I: trpE (UTI89_C1533); anthranilate synthase/phosphoribosyltransferase: trpD (UTI89_C1532). Alternatively: Chorismate + L-Glutamine <=> Anthranilate + Pyruvate + L-Glutamate (R00986, EC 4.1.3.27). Catalysed by anthranilate synthase component I: trpE; anthranilate synthase/phosphoribosyltransferase: trpD.
2) Anthranilate <=> N-(5-Phospho-D-ribosyl)anthranilate. N-(5-Phospho-D-ribosyl)anthranilate + Diphosphate <=> Anthranilate + 5-Phospho-alpha-D-ribose 1-diphosphate (R01073, EC 2.4.2.18). Catalysed by anthranilate synthase/phosphoribosyltransferase: trpD.
3) N-(5-Phospho-D-ribosyl)anthranilate <=> 1-(2-Carboxyphenylamino)-1-deoxy-D-ribulose 5-phosphate (R03509, EC 5.3.1.24). Catalysed by indole-3-glycerol phosphate synthase / phosphoribosylanthranilate isomerase: trpC (UTI89_C1531).
4) 1-(2-Carboxyphenylamino)-1-deoxy-D-ribulose 5-phosphate <=> Indoleglycerol phosphate. 1-(2-Carboxyphenylamino)-1-deoxy-D-ribulose 5-phosphate <=> Indoleglycerol phosphate + CO2 + H2O (R03508, EC 4.1.1.48). Catalysed by indole-3-glycerol phosphate synthase / phosphoribosylanthranilate isomerase: trpC.
5) Indoleglycerol phosphate <=> L-Tryptophan. L-Serine + Indoleglycerol phosphate <=> L-Tryptophan + D-Glyceraldehyde 3-phosphate + H2O (R02722, EC 4.2.1.20). Catalysed by tryptophan synthase alpha chain: trpA (UTI89_C1529); tryptophan synthase beta chain: trpB (UTI89_C1530).

Phenylalanine biosynthesis, chorismate => phenylpyruvate => phenylalanine (module M00024, complete in this genome)
1) Chorismate <=> Prephenate (R01715, EC 5.4.99.5). Catalysed by chorismate mutase / prephenate dehydratase: pheA (UTI89_C2932); chorismate mutase / prephenate dehydrogenase: tyrA (UTI89_C2933).
2) Prephenate => Phenylpyruvate. Prephenate <=> Phenylpyruvate + H2O + CO2 (R01373, EC 4.2.1.51). Catalysed by chorismate mutase / prephenate dehydratase: pheA.
3) Phenylpyruvate <=> L-Phenylalanine. L-Phenylalanine + 2-Oxoglutarate <=> Phenylpyruvate + L-Glutamate (R00694, EC 2.6.1.1, 2.6.1.57, 2.6.1.9). Catalysed by aspartate aminotransferase: aspC (UTI89_C1000); histidinol-phosphate aminotransferase: hisC (UTI89_C2294); aromatic-amino-acid transaminase: tyrB (UTI89_C4629).

Tyrosine biosynthesis, chorismate => HPP => tyrosine (module M00025, complete in this genome)
1) Chorismate <=> Prephenate. Reaction R01715 (pheA, tyrA), as in step 1 of module M00024.
2) Prephenate <=> 3-(4-Hydroxyphenyl)pyruvate. Prephenate + NAD+ <=> 3-(4-Hydroxyphenyl)pyruvate + CO2 + NADH + H+ (R01728, EC 1.3.1.12). Catalysed by chorismate mutase / prephenate dehydrogenase: tyrA.
3) 3-(4-Hydroxyphenyl)pyruvate <=> L-Tyrosine. L-Tyrosine + 2-Oxoglutarate <=> 3-(4-Hydroxyphenyl)pyruvate + L-Glutamate (R00734, EC 2.6.1.1, 2.6.1.57, 2.6.1.9). Catalysed by aspartate aminotransferase: aspC; histidinol-phosphate aminotransferase: hisC; aromatic-amino-acid transaminase: tyrB.

Further reactions
- Prephenate => L-Arogenate. Oxaloacetate + L-Arogenate <=> L-Aspartate + Prephenate (R01731, EC 2.6.1.57). Catalysed by aromatic-amino-acid transaminase: tyrB.
- L-Arogenate => L-Phenylalanine. L-Arogenate <=> L-Phenylalanine + H2O + CO2 (R00691, EC 4.2.1.51). Catalysed by chorismate mutase / prephenate dehydratase: pheA.
- Shikimate <=> 3-Dehydroshikimate. Shikimate + NAD+ <=> 3-Dehydroshikimate + NADH + H+ (R06847, EC 1.1.1.282). Catalysed by quinate/shikimate dehydrogenase: ydiB.
- Indoleglycerol phosphate <=> Indole. Indoleglycerol phosphate <=> Indole + D-Glyceraldehyde 3-phosphate (R02340, EC 4.2.1.20). Catalysed by tryptophan synthase alpha chain: trpA; tryptophan synthase beta chain: trpB.
- Indole => L-Tryptophan. L-Serine + Indole <=> L-Tryptophan + H2O (R00674, EC 4.2.1.20). Catalysed by tryptophan synthase alpha chain: trpA; tryptophan synthase beta chain: trpB.
- Quinate <=> 3-Dehydroquinate. Quinate + NAD+ <=> 3-Dehydroquinate + NADH + H+ (R01872, EC 1.1.1.282). Catalysed by quinate/shikimate dehydrogenase: ydiB.
- Quinate <=> 3-Dehydroquinate. Quinate + NADP+ <=> 3-Dehydroquinate + NADPH + H+ (R06846, EC 1.1.1.282). Catalysed by quinate/shikimate dehydrogenase: ydiB.

Modules complete in this genome
- Shikimate pathway, phosphoenolpyruvate + erythrose-4P => chorismate (M00022)
- Tryptophan biosynthesis, chorismate => tryptophan (M00023)
- Phenylalanine biosynthesis, chorismate => phenylpyruvate => phenylalanine (M00024)
- Tyrosine biosynthesis, chorismate => HPP => tyrosine (M00025)
